bin10.fa_assembly.RAST.mdl (vicru93/Community-scale-metabolic-modelling-in-AD): Porphyrin and chlorophyll metabolism
Organism: an organism or community that the file does not name
28 reactions and 27 genes.
The model file names no subsystems; reactions are grouped by the subsystem or pathway that their identifiers have in BiGG, VMH, KEGG or MetaCyc, so a group may be only a fragment of its pathway.

- H+ + L-Threonine phosphate → CO2 + (R)-1-Aminopropan-2-yl phosphate in the cytosol. L-threonine-O-3-phosphate carboxy-lyase (EC 4.1.1.81), encoded by bin10.fa_assembly.RAST.CDS.80_mRNA and bin10.fa_assembly.RAST.CDS.80.
- ATP + (R)-1-Aminopropan-2-yl phosphate + Adenosylcobyric acid → ADP + Phosphate + H+ + Adenosyl cobinamide phosphate in the cytosol. adenosylcobyric acid:(R)-1-aminopropan-2-yl phosphate ligase (EC 6.3.1.10), encoded by bin10.fa_assembly.RAST.CDS.81_mRNA and bin10.fa_assembly.RAST.CDS.81.
- GTP + Adenosyl cobinamide phosphate → PPi + H+ + Adenosylcobinamide-GDP in the cytosol. Adenosyl cobinamide phosphate guanyltransferase (EC 2.7.7.62), no gene assigned.
- alpha-Ribazole + Adenosylcobinamide-GDP ⇌ H+ + GMP + Calomide in the cytosol. Adenosylcobalamin 5'-phosphate synthase (EC 2.7.8.26), encoded by bin10.fa_assembly.RAST.CDS.881 and bin10.fa_assembly.RAST.CDS.881_mRNA.
- 4 H2O + 4 ATP + 4 L-Glutamine + Adenosyl cobyrinate diamide → 4 ADP + 4 Phosphate + 4 L-Glutamate + 4 H+ + Adenosylcobyric acid in the cytosol. adenosylcobyric acid synthase (glutamine-hydrolysing) (EC 6.3.5.10), encoded by bin10.fa_assembly.RAST.CDS.79 and bin10.fa_assembly.RAST.CDS.79_mRNA.
- ATP + 1-Aminopropan-2-ol + Adenosylcobyric acid → ADP + Phosphate + H+ + Adenosyl cobinamide in the cytosol. adenosylcobyric acid:(R)-1-aminopropan-2-ol ligase (ADP-forming) (EC 6.3.1.10), encoded by bin10.fa_assembly.RAST.CDS.81_mRNA and bin10.fa_assembly.RAST.CDS.81.
- ATP + Adenosyl cobinamide → ADP + H+ + Adenosyl cobinamide phosphate in the cytosol. Adenosyl cobinamide kinase (EC 2.7.1.156), no gene assigned.
- 2 H+ + Cobalt-precorrin 8 ⇌ Cobyrinate in the cytosol. precorrin-8X methylmutase (EC 5.4.99.60, 5.4.1.2), encoded by bin10.fa_assembly.RAST.CDS.87 and bin10.fa_assembly.RAST.CDS.87_mRNA.
- 2 H2O + 2 ATP + 2 L-Glutamine + Cobyrinate → 2 ADP + 2 Phosphate + 2 L-Glutamate + 2 H+ + Cob(II)yrinate diamide in the cytosol. cobyrinate:L-glutamine amido-ligase (ADP-forming) (EC 6.3.5.11), encoded by bin10.fa_assembly.RAST.CDS.88 and bin10.fa_assembly.RAST.CDS.88_mRNA.
- Nicotinate ribonucleotide + Dimethylbenzimidazole ⇌ H+ + Niacin + alpha-Ribazole 5'-phosphate in the cytosol. Nicotinate-nucleotide:dimethylbenzimidazole phospho-D-ribosyltransferase (EC 2.4.2.21), encoded by bin10.fa_assembly.RAST.CDS.883 and bin10.fa_assembly.RAST.CDS.883_mRNA.
- H2O + alpha-Ribazole 5'-phosphate → Phosphate + alpha-Ribazole in the cytosol. alpha-ribazole 5-phosphate phosphatase (EC 3.1.3.73), no gene assigned.
- S-Adenosyl-L-methionine + Cobalt-precorrin 3 ⇌ S-Adenosyl-homocysteine + Cobalt-precorrin 4 in the cytosol. precorrin-3B C17-methyltransferase (EC 2.1.1.131), encoded by bin10.fa_assembly.RAST.CDS.83_mRNA and bin10.fa_assembly.RAST.CDS.83.
- S-Adenosyl-L-methionine + Cobalt-precorrin 4 ⇌ S-Adenosyl-homocysteine + H+ + Cobalt-precorrin 5 in the cytosol. cobalt-precorrin-4 methyltransferase (EC 2.1.1.133), encoded by bin10.fa_assembly.RAST.CDS.85_mRNA and bin10.fa_assembly.RAST.CDS.85.
- S-Adenosyl-L-methionine + Cobalt-precorrin 5B ⇌ S-Adenosyl-homocysteine + H+ + Cobalt-precorrin 6 in the cytosol. S-adenosyl-L-methionine:cobalt-precorrin-5B (C1)-methyltransferase (EC 2.1.1.195), encoded by bin10.fa_assembly.RAST.CDS.86_mRNA and bin10.fa_assembly.RAST.CDS.86.
- NADPH + H+ + Cobalt-precorrin 6 ⇌ NADP + Cobalt-precorrin 6B in the cytosol. precorrin-6A reductase (EC 1.3.1.54), encoded by bin10.fa_assembly.RAST.CDS.82.
- H2O + Cobalt-precorrin 5 ⇌ Acetaldehyde + Cobalt-precorrin 5B in the cytosol. cobalt-precorrin 5A acylhydrolase (EC 3.7.1.12), encoded by bin10.fa_assembly.RAST.CDS.84_mRNA and bin10.fa_assembly.RAST.CDS.84.
- NADP + Precorrin 6B ⇌ NADPH + H+ + Precorrin 6A in the cytosol. precorrin-6Y:NADP+ oxidoreductase (EC 1.3.1.54), encoded by bin10.fa_assembly.RAST.CDS.82 and bin10.fa_assembly.RAST.CDS.82_mRNA.
- 2 5-Aminolevulinate → 2 H2O + H+ + Porphobilinogen in the cytosol. 5-aminolevulinate hydro-lyase (adding 5-aminolevulinate and cyclizing; porphobilinogen-forming) (EC 4.2.1.24), no gene assigned.
- 4 Porphobilinogen + H2O → Hydroxymethylbilane + 4 NH3 in the cytosol. porphobilinogen:(4-[2-carboxyethyl]-3-[carboxymethyl]pyrrol-2-yl)methyltransferase (hydrolysing) (EC 4.3.1.8, 2.5.1.61), no gene assigned.
- Hydroxymethylbilane → UroporphyrinogenIII + H2O in the cytosol. Hydroxymethylbilane hydro-lyase(cyclizing) (EC 4.2.1.75), no gene assigned.
- 2 S-Adenosyl-L-methionine + UroporphyrinogenIII → 2 S-Adenosyl-homocysteine + H+ + Precorrin 2 in the cytosol. S-Adenosyl-L-methionine:uroporphyrin-III C-methyltransferase (EC 2.1.1.107), no gene assigned.
- Precorrin 2 + NAD → NADH + 2 H+ + Sirohydrochlorin in the cytosol. S-Adenosyl-L-methionine:uroporphyrin-III C-methyltransferase (EC 1.3.1.76), no gene assigned.
- Co2+ + Sirohydrochlorin ⇌ 2 H+ + Cobalt-precorrin 2 in the cytosol. sirohydrochlorin cobalt-lyase (EC 4.99.1.3), encoded by bin10.fa_assembly.RAST.CDS.889_mRNA and bin10.fa_assembly.RAST.CDS.889 and bin10.fa_assembly.RAST.CDS.888.
- Sirohydrochlorin + Fe2+ → 2 H+ + Siroheme in the cytosol. S-Adenosyl-L-methionine:uroporphyrin-III C-methyltransferase (EC 4.99.1.4), no gene assigned.
- 4 H+ + UroporphyrinogenIII → 4 CO2 + CoproporphyrinogenIII in the cytosol. Uroporphyrinogen-III carboxy-lyase (EC 4.1.1.37), no gene assigned.
- CoproporphyrinogenIII + 2 S-Adenosyl-L-methionine → 2 CO2 + 2 L-Methionine + ProtoporphyrinogenIX + 2 5'-Deoxyadenosine in the cytosol. coproporphyrinogen-III:S-adenosyl-L-methionine oxidoreductase(decarboxylating) (EC 1.3.99.22, 1.3.98.3), no gene assigned.
- ATP + H+ + Cobinamide → Triphosphate + Adenosyl cobinamide in the cytosol. ATP:cobinamide Cobeta-adenosyltransferase (EC 2.5.1.17), no gene assigned.
- Protoporphyrin + Fe2+ → Heme + 2 H+ in the cytosol. protoheme ferro-lyase (protoporphyrin-forming) (EC 4.99.1.1), no gene assigned.